A KEGG organism pathway
Organism: Paraburkholderia tropica (Prokaryotes > Bacteria > Betaproteobacteria > Paraburkholderia)
Genes are placed on KEGG's reference pathway by orthology. The organism may not use every step.
Only part of this genome's gene assignments is listed here. (part 6 of 10)

Reaction sequence 89
5) Adenylated molybdopterin <=> Molybdoenzyme molybdenum cofactor. Adenylated molybdopterin + Molybdate <=> Molybdoenzyme molybdenum cofactor + AMP + H2O (R09735, EC 2.10.1.1). Catalysed by molybdopterin molybdotransferase: G5S35_07835, G5S35_10065.

Reaction sequence 90 (genes listed for only part of it)
1) L-Glutamate <=> 4-Aminobutanoate. Reaction R00261.
2) 4-Aminobutanoate <=> Succinate semialdehyde. 4-Aminobutanoate + 2-Oxoglutarate <=> Succinate semialdehyde + L-Glutamate (R01648, EC 2.6.1.19). Catalysed by 4-aminobutyrate aminotransferase: gabT (G5S35_20060); 4-aminobutyrate aminotransferase / (S)-3-amino-2-methylpropionate transaminase / 5-aminovalerate transaminase: gabT (G5S35_29005), gabT (G5S35_37545).
3) Succinate semialdehyde <=> Succinate. Succinate semialdehyde + NAD+ + H2O <=> Succinate + NADH + H+ (R00713, EC 1.2.1.16, 1.2.1.24). Catalysed by succinate-semialdehyde dehydrogenase / glutarate-semialdehyde dehydrogenase: G5S35_11025, G5S35_14965, gabD (G5S35_20065), G5S35_29015, G5S35_37555, G5S35_37660; succinate-semialdehyde dehydrogenase: G5S35_33835. Alternatively: Succinate semialdehyde + NADP+ + H2O <=> Succinate + NADPH + H+ (R00714, EC 1.2.1.16, 1.2.1.79). Catalysed by succinate-semialdehyde dehydrogenase / glutarate-semialdehyde dehydrogenase: G5S35_11025, G5S35_14965, gabD, G5S35_29015, G5S35_37555, G5S35_37660; succinate-semialdehyde dehydrogenase: G5S35_33835.

Reaction sequence 91 (genes listed for only part of it)
1) L-Methionine <=> S-Adenosyl-L-methionine. Orthophosphate + Diphosphate + S-Adenosyl-L-methionine <=> ATP + L-Methionine + H2O (R00177, EC 2.5.1.6). Catalysed by S-adenosylmethionine synthetase: G5S35_00350.
2) S-Adenosyl-L-methionine <=> S-Adenosyl-L-homocysteine. S-Adenosyl-L-methionine + DNA cytosine <=> S-Adenosyl-L-homocysteine + 5-Methylcytosine in DNA (R04858, EC 2.1.1.37). Catalysed by DNA (cytosine-5)-methyltransferase 1: vsr (G5S35_03850), G5S35_03880, G5S35_17745.
3) S-Adenosyl-L-homocysteine <=> L-Homocysteine. S-Adenosyl-L-homocysteine + H2O <=> Adenosine + L-Homocysteine (R00192, EC 3.13.2.1). Catalysed by adenosylhomocysteinase: G5S35_13830.
4) L-Serine + L-Homocysteine <=> L-Cystathionine. Reaction R01290.

Reaction sequence 92 (genes listed for only part of it)
1) L-Arginine <=> Agmatine. L-Arginine <=> Agmatine + CO2 (R00566, EC 4.1.1.19). Catalysed by arginine decarboxylase: G5S35_03625, G5S35_20510.
2) Agmatine <=> Putrescine. Agmatine + H2O <=> Putrescine + Urea (R01157, EC 3.5.3.11). Catalysed by agmatinase: speB (G5S35_20540).
3) New starting compound: S-Adenosyl-L-methionine <=> S-Adenosylmethioninamine. Reaction R00178.
4) S-Adenosylmethioninamine + Putrescine <=> Spermidine. S-Adenosylmethioninamine + Putrescine <=> 5'-Methylthioadenosine + Spermidine (R01920, EC 2.5.1.16). Catalysed by spermidine synthase: speE (G5S35_01840).

Reaction sequence 93 (genes listed for only part of it)
1) Putrescine <=> gamma-L-Glutamylputrescine. Reaction R07414.
2) gamma-L-Glutamylputrescine <=> gamma-Glutamyl-gamma-aminobutyraldehyde. gamma-L-Glutamylputrescine + H2O + Oxygen <=> gamma-Glutamyl-gamma-aminobutyraldehyde + Ammonia + Hydrogen peroxide (R07415, EC 1.4.3.-). Catalysed by gamma-glutamylputrescine oxidase: G5S35_20600, G5S35_29085, G5S35_36295.
3) gamma-Glutamyl-gamma-aminobutyraldehyde <=> 4-(L-gamma-Glutamylamino)butanoate. gamma-Glutamyl-gamma-aminobutyraldehyde + NAD+ + H2O <=> 4-(L-gamma-Glutamylamino)butanoate + NADH + H+ (R07417, EC 1.2.1.99). Catalysed by 4-(gamma-glutamylamino)butanal dehydrogenase: G5S35_20545, G5S35_27470, G5S35_28910. Alternatively: gamma-Glutamyl-gamma-aminobutyraldehyde + NADP+ + H2O <=> 4-(L-gamma-Glutamylamino)butanoate + NADPH + H+ (R07418, EC 1.2.1.99). Catalysed by 4-(gamma-glutamylamino)butanal dehydrogenase: G5S35_20545, G5S35_27470, G5S35_28910.
4) 4-(L-gamma-Glutamylamino)butanoate <=> 4-Aminobutanoate. Reaction R07419.

Reaction sequence 94 (genes listed for only part of it)
1) D-Glucuronate <=> D-Fructuronate. Reaction R01482.
2) D-Fructuronate <=> D-Mannonate. Reaction R02454.
3) D-Mannonate <=> 2-Dehydro-3-deoxy-D-gluconate. D-Mannonate <=> 2-Dehydro-3-deoxy-D-gluconate + H2O (R05606, EC 4.2.1.8). Catalysed by mannonate dehydratase: uxuA (G5S35_26210).
4) 2-Dehydro-3-deoxy-D-gluconate <=> 2-Dehydro-3-deoxy-6-phospho-D-gluconate. ATP + 2-Dehydro-3-deoxy-D-gluconate <=> ADP + 2-Dehydro-3-deoxy-6-phospho-D-gluconate (R01541, EC 2.7.1.45). Catalysed by 2-dehydro-3-deoxygluconokinase: G5S35_06930, G5S35_07600, G5S35_23860.
5) 2-Dehydro-3-deoxy-6-phospho-D-gluconate <=> Pyruvate + D-Glyceraldehyde 3-phosphate. Reaction R05605 (eda), as in step 4 of reaction sequence 46.

Reaction sequence 95 (genes listed for only part of it)
1) Tetrahydrofolate <=> 5,10-Methylenetetrahydrofolate. Reaction R00945 (G5S35_11530, G5S35_22665, G5S35_28875), as in step 4 of reaction sequence 23.
2) 5,10-Methylenetetrahydrofolate <=> 5,10-Methenyltetrahydrofolate. 5,10-Methylenetetrahydrofolate + NADP+ <=> 5,10-Methenyltetrahydrofolate + NADPH (R01220, EC 1.5.1.5). Catalysed by methylenetetrahydrofolate dehydrogenase (NADP+) / methenyltetrahydrofolate cyclohydrolase: folD (G5S35_05780).
3) 5,10-Methenyltetrahydrofolate <=> 10-Formyltetrahydrofolate. 5,10-Methenyltetrahydrofolate + H2O <=> 10-Formyltetrahydrofolate + H+ (R01655, EC 3.5.4.9). Catalysed by methylenetetrahydrofolate dehydrogenase (NADP+) / methenyltetrahydrofolate cyclohydrolase: folD.
4) 10-Formyltetrahydrofolate <=> Tetrahydrofolate. Reaction R00943.

Reaction sequence 96 (genes listed for only part of it)
1) Pyruvate <=> (R)-2-Methylmalate. Reaction R07399.
2) (R)-2-Methylmalate <=> 2-Methylmaleate. (R)-2-Methylmalate <=> 2-Methylmaleate + H2O (R03896, EC 4.2.1.35). Catalysed by 3-isopropylmalate/(R)-2-methylmalate dehydratase large subunit: leuC; 3-isopropylmalate/(R)-2-methylmalate dehydratase small subunit: leuD.
3) 2-Methylmaleate <=> D-erythro-3-Methylmalate. 2-Methylmaleate + H2O <=> D-erythro-3-Methylmalate (R03898, EC 4.2.1.35). Catalysed by 3-isopropylmalate/(R)-2-methylmalate dehydratase large subunit: leuC; 3-isopropylmalate/(R)-2-methylmalate dehydratase small subunit: leuD.
4) D-erythro-3-Methylmalate <=> 2-Oxobutanoate. 2-Oxobutanoate + CO2 + NADH + H+ <=> D-erythro-3-Methylmalate + NAD+ (R00994, EC 1.1.1.85). Catalysed by 3-isopropylmalate dehydrogenase: leuB.

Reaction sequence 97 (genes listed for only part of it)
1) Cyclohexane-1-carboxylate <=> Cyclohexane-1-carbonyl-CoA. Reaction R05620.
2) Cyclohexane-1-carbonyl-CoA <=> Cyclohex-1-ene-1-carbonyl-CoA. Cyclohexane-1-carbonyl-CoA + Acceptor <=> Cyclohex-1-ene-1-carbonyl-CoA + Reduced acceptor (R05619, EC 1.3.-.-). Catalysed by cyclohexanecarboxyl-CoA dehydrogenase: aliB (G5S35_36595).
3) Cyclohex-1-ene-1-carbonyl-CoA <=> 2-Hydroxycyclohexane-1-carbonyl-CoA. Reaction R05600.
4) 2-Hydroxycyclohexane-1-carbonyl-CoA <=> 2-Oxocyclohexane-1-carbonyl-CoA. 2-Hydroxycyclohexane-1-carbonyl-CoA + NAD+ <=> 2-Oxocyclohexane-1-carbonyl-CoA + NADH + H+ (R05582, EC 1.1.1.-). Catalysed by 2-hydroxycyclohexanecarboxyl-CoA dehydrogenase: badH (G5S35_36605).
5) 2-Oxocyclohexane-1-carbonyl-CoA <=> Pimeloyl-CoA. 2-Oxocyclohexane-1-carbonyl-CoA + H2O <=> Pimeloyl-CoA (R05592, EC 3.1.2.-). Catalysed by 2-ketocyclohexanecarboxyl-CoA hydrolase: badI (G5S35_36600).

Reaction sequence 98 (genes listed for only part of it)
1) UDP-glucose <=> UDP-glucuronate. UDP-glucose + H2O + 2 NAD+ <=> UDP-glucuronate + 2 NADH + 2 H+ (R00286, EC 1.1.1.22). Catalysed by UDPglucose 6-dehydrogenase: G5S35_10430, G5S35_23410, G5S35_32360.
2) UDP-glucuronate <=> UDP-L-Ara4O. Reaction R07658.
3) UDP-L-Ara4O <=> UDP-L-Ara4N. Reaction R07659.
4) UDP-L-Ara4N <=> UDP-L-Ara4FN. Reaction R07660.
5) UDP-L-Ara4FN <=> Undecaprenyl phosphate alpha-L-Ara4FN. UDP-L-Ara4FN + di-trans,poly-cis-Undecaprenyl phosphate <=> Undecaprenyl phosphate alpha-L-Ara4FN + UDP (R07661, EC 2.4.2.53). Catalysed by undecaprenyl-phosphate 4-deoxy-4-formamido-L-arabinose transferase: G5S35_07875.
6) Undecaprenyl phosphate alpha-L-Ara4FN <=> Undecaprenyl phosphate alpha-L-Ara4N. Undecaprenyl phosphate alpha-L-Ara4FN + H2O <=> Undecaprenyl phosphate alpha-L-Ara4N + Formate (R07662, EC 3.5.1.-). Catalysed by undecaprenyl phosphate-alpha-L-ara4FN deformylase: G5S35_07890.

Reaction sequence 99 (genes listed for only part of it)
1) 5-(2-Hydroxyethyl)-4-methylthiazole <=> 4-Methyl-5-(2-phosphooxyethyl)thiazole. Reaction R04448.
2) New starting compound: 4-Amino-5-hydroxymethyl-2-methylpyrimidine <=> 4-Amino-2-methyl-5-(phosphooxymethyl)pyrimidine. ATP + 4-Amino-5-hydroxymethyl-2-methylpyrimidine <=> ADP + 4-Amino-2-methyl-5-(phosphooxymethyl)pyrimidine (R03471, EC 2.7.1.49). Catalysed by hydroxymethylpyrimidine/phosphomethylpyrimidine kinase: G5S35_02975, thiD.
3) 4-Amino-2-methyl-5-(phosphooxymethyl)pyrimidine <=> 4-Amino-5-hydroxymethyl-2-methylpyrimidine diphosphate. Reaction R04509 (G5S35_02975, thiD), as in step 7 of reaction sequence 85.
4) 4-Amino-5-hydroxymethyl-2-methylpyrimidine diphosphate + 4-Methyl-5-(2-phosphooxyethyl)thiazole <=> Thiamin monophosphate. 4-Amino-5-hydroxymethyl-2-methylpyrimidine diphosphate + 4-Methyl-5-(2-phosphooxyethyl)thiazole <=> Diphosphate + Thiamin monophosphate (R03223, EC 2.5.1.3). Catalysed by thiamine-phosphate pyrophosphorylase: thiE.

Reaction sequence 100 (genes listed for only part of it)
1) Dimethylallyl diphosphate + Isopentenyl diphosphate <=> Geranyl diphosphate. Dimethylallyl diphosphate + Isopentenyl diphosphate <=> Diphosphate + Geranyl diphosphate (R01658, EC 2.5.1.1). Catalysed by farnesyl diphosphate synthase: G5S35_22540.
2) Geranyl diphosphate + Isopentenyl diphosphate <=> trans,trans-Farnesyl diphosphate. Geranyl diphosphate + Isopentenyl diphosphate <=> Diphosphate + trans,trans-Farnesyl diphosphate (R02003, EC 2.5.1.10). Catalysed by farnesyl diphosphate synthase: G5S35_22540.
3) trans,trans-Farnesyl diphosphate + Isopentenyl diphosphate <=> Geranylgeranyl diphosphate. Reaction R02061.

Reaction sequence 101 (genes listed for only part of it)
1) Toluene <=> Benzyl alcohol. Reaction R02550.
2) Benzyl alcohol <=> Benzaldehyde. Benzyl alcohol + NAD+ <=> Benzaldehyde + NADH + H+ (R01763, EC 1.1.1.90). Catalysed by aryl-alcohol dehydrogenase: G5S35_15895.
3) Benzaldehyde <=> Benzoate. Benzaldehyde + NAD+ + H2O <=> Benzoate + NADH + H+ (R01419, EC 1.2.1.28). Catalysed by benzaldehyde dehydrogenase (NAD): G5S35_15900.

Reaction sequence 102
1) Starch <=> D-Glucose 1-phosphate. Starch + Orthophosphate <=> Amylose + D-Glucose 1-phosphate (R02111, EC 2.4.1.1). Catalysed by glycogen phosphorylase: G5S35_20180; 4-alpha-glucanotransferase: malQ (G5S35_22150).
2) D-Glucose 1-phosphate <=> D-Glucose 6-phosphate (R08639, EC 5.4.2.2). Catalysed by phosphomannomutase / phosphoglucomutase: G5S35_03225.

Reaction sequence 103 (genes listed for only part of it)
1) D-Arginine <=> 5-Guanidino-2-oxopentanoate. Reaction R11018.
2) 5-Guanidino-2-oxopentanoate <=> L-Arginine. 5-Guanidino-2-oxopentanoate + NADH + H+ + Ammonia <=> L-Arginine + NAD+ + H2O (R11031, EC 1.4.1.25). Catalysed by L-arginine dehydrogenase: G5S35_15200. Alternatively: 5-Guanidino-2-oxopentanoate + NADPH + H+ + Ammonia <=> L-Arginine + NADP+ + H2O (R11032, EC 1.4.1.25). Catalysed by L-arginine dehydrogenase: G5S35_15200.

Reaction sequence 104 (genes listed for only part of it)
1) Sedoheptulose 7-phosphate <=> D-glycero-alpha-D-manno-Heptose 7-phosphate (R09769, EC 5.3.1.28). Catalysed by D-sedoheptulose 7-phosphate isomerase: G5S35_00585.
2) D-glycero-alpha-D-manno-Heptose 7-phosphate <=> D-glycero-alpha-D-manno-Heptose 1,7-bisphosphate. Reaction R09770.
3) D-glycero-alpha-D-manno-Heptose 1,7-bisphosphate <=> D-glycero-alpha-D-manno-Heptose 1-phosphate. D-glycero-alpha-D-manno-Heptose 1,7-bisphosphate + H2O <=> D-glycero-alpha-D-manno-Heptose 1-phosphate + Orthophosphate (R09771, EC 3.1.3.83). Catalysed by D-glycero-D-manno-heptose 1,7-bisphosphate phosphatase: gmhB.
4) D-glycero-alpha-D-manno-Heptose 1-phosphate <=> GDP-D-glycero-alpha-D-manno-heptose. Reaction R09772.

Reaction sequence 105 (genes listed for only part of it)
1) S,S-Dimethyl-beta-propiothetin <=> 3-(Methylthio)propanoate. Reaction R10333.
2) 3-(Methylthio)propanoate <=> 3-(Methylthio)propanoyl-CoA. ATP + 3-(Methylthio)propanoate + CoA <=> AMP + Diphosphate + 3-(Methylthio)propanoyl-CoA (R10820, EC 6.2.1.44). Catalysed by 3-(methylthio)propionyl---CoA ligase: G5S35_07325, G5S35_19425, G5S35_23680.
3) 3-(Methylthio)propanoyl-CoA <=> 3-(Methylthio)acryloyl-CoA. 3-(Methylthio)propanoyl-CoA + Acceptor <=> 3-(Methylthio)acryloyl-CoA + Reduced acceptor (R11130, EC 1.3.99.41). Catalysed by 3-(methylsulfanyl)propanoyl-CoA dehydrogenase: G5S35_10360, G5S35_12265, G5S35_36380.
4) 3-(Methylthio)acryloyl-CoA <=> Methanethiol + Acetaldehyde. Reaction R10936.

Further reactions
  (25R)-3alpha,7alpha,12alpha-Trihydroxy-5beta-cholestan-26-oyl-CoA <=> (25S)-3alpha,7alpha,12alpha-Trihydroxy-5beta-cholestan-26-oyl-CoA (R08734, EC 5.1.99.4). Catalysed by alpha-methylacyl-CoA racemase: G5S35_33050.
  (25R)-3alpha,7alpha-Dihydroxy-5beta-cholestanoyl-CoA <=> (25S)-3alpha,7alpha-Dihydroxy-5beta-cholestanoyl-CoA (R08739, EC 5.1.99.4). Catalysed by alpha-methylacyl-CoA racemase: G5S35_33050.
  3-Oxopropanoate <=> 3-Hydroxypropanoate. 3-Hydroxypropanoate + NADP+ <=> 3-Oxopropanoate + NADPH + H+ (R09289, EC 1.1.1.-). Catalysed by 3-hydroxy acid dehydrogenase / malonic semialdehyde reductase: ydfG (G5S35_11535), G5S35_28390.
  3-Hydroxypropionyl-CoA <=> Propenoyl-CoA. 3-Hydroxypropionyl-CoA <=> Propenoyl-CoA + H2O (R03045, EC 4.2.1.17). Catalysed by enoyl-CoA hydratase: G5S35_12715.
  Propenoyl-CoA <=> Propanoyl-CoA. Propanoyl-CoA + NADP+ <=> Propenoyl-CoA + NADPH + H+ (R00919, EC 1.3.1.-). Catalysed by acrylyl-CoA reductase (NADPH): G5S35_35310.
  (R)-Methylmalonyl-CoA <=> Succinyl-CoA (R00833, EC 5.4.99.2). Catalysed by methylmalonyl-CoA mutase: scpA (G5S35_33230).
  Propanoyl-CoA <=> L-erythro-3-Methylmalyl-CoA. Propanoyl-CoA + Glyoxylate <=> L-erythro-3-Methylmalyl-CoA (R00934, EC 4.1.3.24). Catalysed by malyl-CoA/(S)-citramalyl-CoA lyase: G5S35_34875.
  3-Methylfumaryl-CoA <=> (3S)-Citramalyl-CoA. 3-Methylfumaryl-CoA + H2O <=> (3S)-Citramalyl-CoA (R09282, EC 4.2.1.153). Catalysed by 3-methylfumaryl-CoA hydratase: G5S35_09240, G5S35_27045.
  (3S)-Citramalyl-CoA <=> Acetyl-CoA + Pyruvate (R00237, EC 4.1.3.25). Catalysed by malyl-CoA/(S)-citramalyl-CoA lyase: G5S35_34875.
  trans,trans-Farnesyl diphosphate <=> Presqualene diphosphate. 2 trans,trans-Farnesyl diphosphate <=> Diphosphate + Presqualene diphosphate (R00702, EC 2.5.1.21). Catalysed by farnesyl-diphosphate farnesyltransferase: G5S35_17240.
  Presqualene diphosphate <=> Squalene. Presqualene diphosphate + NADPH + H+ <=> Diphosphate + Squalene + NADP+ (R02872, EC 2.5.1.21). Catalysed by farnesyl-diphosphate farnesyltransferase: G5S35_17240.
  2-Hydroxymuconate <=> gamma-Oxalocrotonate (R03966, EC 5.3.2.6). Catalysed by 4-oxalocrotonate tautomerase: G5S35_16790, G5S35_18865, G5S35_35095.
  2-Hydroxy-5-methyl-cis,cis-muconate <=> 2-Oxo-5-methyl-cis-muconate (R05389, EC 5.3.2.6). Catalysed by 4-oxalocrotonate tautomerase: G5S35_16790, G5S35_18865, G5S35_35095.
  3-Oxo-OPC8-CoA <=> OPC6-CoA. OPC6-CoA + Acetyl-CoA <=> CoA + 3-Oxo-OPC8-CoA (R07891, EC 2.3.1.16). Catalysed by acetyl-CoA acyltransferase: G5S35_07310, G5S35_12255, G5S35_33025.
  3-Oxo-OPC6-CoA <=> OPC4-CoA. OPC4-CoA + Acetyl-CoA <=> CoA + 3-Oxo-OPC6-CoA (R07895, EC 2.3.1.16). Catalysed by acetyl-CoA acyltransferase: G5S35_07310, G5S35_12255, G5S35_33025.
  3-Oxo-OPC4-CoA <=> (+)-7-Isojasmonic acid CoA. (+)-7-Isojasmonic acid CoA + Acetyl-CoA <=> CoA + 3-Oxo-OPC4-CoA (R07899, EC 2.3.1.16). Catalysed by acetyl-CoA acyltransferase: G5S35_07310, G5S35_12255, G5S35_33025.
  Acetoacetyl-CoA <=> (R)-3-Hydroxybutanoyl-CoA. (R)-3-Hydroxybutanoyl-CoA + NADP+ <=> Acetoacetyl-CoA + NADPH + H+ (R01977, EC 1.1.1.36). Catalysed by acetoacetyl-CoA reductase: G5S35_07615, phbB (G5S35_15545), phbB (G5S35_26910).
  2-Oxoglutarate <=> L-Glutamate. L-Glutamate + NADP+ + H2O <=> 2-Oxoglutarate + Ammonia + NADPH + H+ (R00248, EC 1.4.1.13, 1.4.1.3). Catalysed by glutamate dehydrogenase (NAD(P)+): G5S35_01955; glutamate synthase (NADPH) large chain: G5S35_13150; glutamate synthase (NADPH) small chain: G5S35_13145.
  D-Erythrose 4-phosphate + Glycerone phosphate <=> Sedoheptulose 1,7-bisphosphate. Sedoheptulose 1,7-bisphosphate <=> Glycerone phosphate + D-Erythrose 4-phosphate (R01829, EC 4.1.2.13). Catalysed by fructose-bisphosphate aldolase, class I: G5S35_15840; fructose-bisphosphate aldolase, class II: G5S35_11855.
  5'-Methylthioadenosine <=> 5-Methylthio-D-ribose. 5'-Methylthioadenosine + H2O <=> Adenine + 5-Methylthio-D-ribose (R01401, EC 3.2.2.9). Catalysed by adenosylhomocysteine nucleosidase: G5S35_05260.
  5'-Methylthioadenosine <=> S-Methyl-5-thio-D-ribose 1-phosphate. 5'-Methylthioadenosine + Orthophosphate <=> Adenine + S-Methyl-5-thio-D-ribose 1-phosphate (R01402, EC 2.4.2.28). Catalysed by purine-nucleoside/S-methyl-5'-thioadenosine phosphorylase / adenosine deaminase: pgeF.
  4-Methylthio-2-oxobutanoic acid <=> L-Methionine. 4-Methylthio-2-oxobutanoic acid + L-Glutamate <=> L-Methionine + 2-Oxoglutarate (R07396, EC 2.6.1.57). Catalysed by aromatic-amino-acid transaminase: G5S35_06635, G5S35_09540.
  Geranylgeranyl diphosphate <=> Prephytoene diphosphate. 2 Geranylgeranyl diphosphate <=> Diphosphate + Prephytoene diphosphate (R02065, EC 2.5.1.32). Catalysed by 15-cis-phytoene synthase: G5S35_07450.
  Prephytoene diphosphate <=> 15-cis-Phytoene. Prephytoene diphosphate <=> Diphosphate + 15-cis-Phytoene (R04218, EC 2.5.1.32). Catalysed by 15-cis-phytoene synthase: G5S35_07450.
  trans-Anhydromevalonate 5-phosphate <=> Isopentenyl phosphate. trans-Anhydromevalonate 5-phosphate <=> Isopentenyl phosphate + CO2 (R12895, EC 4.1.1.126). Catalysed by flavin prenyltransferase: G5S35_12870, G5S35_30215, G5S35_35050.
  Phosphoenolpyruvate <=> Pyruvate. ATP + Pyruvate <=> ADP + Phosphoenolpyruvate (R00200, EC 2.7.1.40). Catalysed by pyruvate kinase: pyk (G5S35_11860).
  5-Aminopentanoate <=> 5-Oxopentanoate. 5-Aminopentanoate + 2-Oxoglutarate <=> 5-Oxopentanoate + L-Glutamate (R02274, EC 2.6.1.48). Catalysed by 4-aminobutyrate aminotransferase / (S)-3-amino-2-methylpropionate transaminase / 5-aminovalerate transaminase: gabT.
  5-Oxopentanoate <=> Glutarate. 5-Oxopentanoate + NAD+ + H2O <=> Glutarate + NADH + H+ (R02401, EC 1.2.1.20). Catalysed by succinate-semialdehyde dehydrogenase / glutarate-semialdehyde dehydrogenase: G5S35_11025, G5S35_14965, gabD, G5S35_29015, G5S35_37555, G5S35_37660.
  Glutarate <=> Glutaryl-CoA. Glutarate + Succinyl-CoA <=> Glutaryl-CoA + Succinate (R13035, EC 2.8.3.-). Catalysed by glutaryl-CoA transferase: G5S35_05120.
  Glutaryl-CoA <=> Crotonoyl-CoA. Glutaryl-CoA + Electron-transferring flavoprotein <=> Crotonoyl-CoA + Reduced electron-transferring flavoprotein + CO2 (R02488, EC 1.3.8.6). Catalysed by glutaryl-CoA dehydrogenase: G5S35_11475.
  Isochorismate <=> 2-Succinyl-5-enolpyruvyl-6-hydroxy-3-cyclohexene-1-carboxylate. Isochorismate + 2-Oxoglutarate <=> 2-Succinyl-5-enolpyruvyl-6-hydroxy-3-cyclohexene-1-carboxylate + CO2 (R08165, EC 2.2.1.9). Catalysed by 2-succinyl-5-enolpyruvyl-6-hydroxy-3-cyclohexene-1-carboxylate synthase: menD (G5S35_25515).
  L-Lysine <=> D-Lysine (R00460, EC 5.1.1.10). Catalysed by amino-acid racemase: G5S35_05765.
  D-Lysine <=> 6-Amino-2-oxohexanoate (R13034). Catalysed by D-lysine oxidase: G5S35_15210.
  Delta1-Piperideine-2-carboxylate <=> L-Pipecolate. L-Pipecolate + NADP+ <=> Delta1-Piperideine-2-carboxylate + NADPH + H+ (R02203, EC 1.5.1.21). Catalysed by delta1-piperideine-2-carboxylate reductase: G5S35_34745.
  L-2-Aminoadipate 6-semialdehyde <=> L-2-Aminoadipate (R13037). Catalysed by L-aminoadipate-semialdehyde dehydrogenase: G5S35_17380.
  L-2-Aminoadipate <=> 2-Oxoadipate. L-2-Aminoadipate + 2-Oxoglutarate <=> 2-Oxoadipate + L-Glutamate (R01939, EC 2.6.1.39). Catalysed by 2-aminoadipate transaminase: G5S35_04205.
  D-Glycerate <=> 2-Phospho-D-glycerate. D-Glycerate + ATP <=> 2-Phospho-D-glycerate + ADP (R08572, EC 2.7.1.165). Catalysed by glycerate 2-kinase: G5S35_07435.
  Uridine <=> alpha-D-Ribose 1-phosphate. Uridine + Orthophosphate <=> Uracil + alpha-D-Ribose 1-phosphate (R01876, EC 2.4.2.2). Catalysed by purine/pyrimidine-nucleoside phosphorylase: G5S35_19635.
  Demethylmenaquinol <=> Menaquinol. Demethylmenaquinol + S-Adenosyl-L-methionine <=> Menaquinol + S-Adenosyl-L-homocysteine (R09736, EC 2.1.1.163). Catalysed by demethylmenaquinone methyltransferase / 2-methoxy-6-polyprenyl-1,4-benzoquinol methylase: ubiE, G5S35_29230.
  D-Xylulose <=> D-Xylulose 5-phosphate. ATP + D-Xylulose <=> ADP + D-Xylulose 5-phosphate (R01639, EC 2.7.1.17). Catalysed by xylulokinase: xylB (G5S35_05480), xylB (G5S35_11645), G5S35_11725, G5S35_25265.
  Coproporphyrin III <=> Fe-coproporphyrin III. Fe-coproporphyrin III + 2 H+ <=> Coproporphyrin III + Fe2+ (R11329, EC 4.99.1.9). Catalysed by protoporphyrin/coproporphyrin ferrochelatase: G5S35_02435.
  L-Galactose <=> L-Galactono-1,4-lactone. L-Galactose + NAD+ <=> L-Galactono-1,4-lactone + NADH + H+ (R07675, EC 1.1.1.122). Catalysed by D-threo-aldose 1-dehydrogenase: G5S35_21635, G5S35_25170.
  Oxaloacetate <=> L-Aspartate. L-Aspartate + 2-Oxoglutarate <=> Oxaloacetate + L-Glutamate (R00355, EC 2.6.1.1). Catalysed by aspartate aminotransferase: G5S35_18245, G5S35_24245.
  Pyruvate <=> L-Alanine. L-Alanine + 2-Oxoglutarate <=> Pyruvate + L-Glutamate (R00258, EC 2.6.1.2). Catalysed by alanine-synthesizing transaminase: G5S35_07850.
  N-Acetyl-L-citrulline <=> L-Citrulline. N-Acetyl-L-citrulline + H2O <=> Acetate + L-Citrulline (R09107, EC 3.5.1.16). Catalysed by acetylornithine deacetylase: argE.
  Anthraniloyl-CoA <=> 2-Methylquinolin-4-ol. Anthraniloyl-CoA + 2 Malonyl-CoA <=> 2-Methylquinolin-4-ol + 3 CO2 + 3 CoA (R12049, EC 2.3.1.-). Catalysed by acyl carrier protein: acpP (G5S35_09985).
  Indoleglycerol phosphate <=> Indole. Indoleglycerol phosphate <=> Indole + D-Glyceraldehyde 3-phosphate (R02340, EC 4.2.1.20). Catalysed by tryptophan synthase alpha chain: G5S35_22080; tryptophan synthase beta chain: trpB.
  Acetate <=> Acetyl-CoA. ATP + Acetate + CoA <=> AMP + Diphosphate + Acetyl-CoA (R00235, EC 6.2.1.1). Catalysed by acetyl-CoA synthetase: acs (G5S35_09435), G5S35_19650.
  L-Gulonate <=> L-Gulono-1,4-lactone. L-Gulono-1,4-lactone + H2O <=> L-Gulonate (R02933, EC 3.1.1.17). Catalysed by gluconolactonase: G5S35_29430, G5S35_32525, G5S35_34175, G5S35_36400.
  2-Amino-3-carboxymuconate semialdehyde <=> 2-Aminomuconate semialdehyde. 2-Amino-3-carboxymuconate semialdehyde <=> 2-Aminomuconate semialdehyde + CO2 (R04323, EC 4.1.1.45). Catalysed by aminocarboxymuconate-semialdehyde decarboxylase: G5S35_35900.
  5,10-Methylenetetrahydrofolate <=> 5-Methyltetrahydrofolate. 5-Methyltetrahydrofolate + NAD+ <=> 5,10-Methylenetetrahydrofolate + NADH + H+ (R07168, EC 1.5.1.54). Catalysed by methylenetetrahydrofolate reductase (NADH): metF (G5S35_13820).
  L-4-Hydroxyphenylglycine + L-Arginine + L-Serine <=> Nocardicin G. 5 ATP + 3 L-4-Hydroxyphenylglycine + L-Arginine + L-Serine + H2O <=> 5 AMP + 5 Diphosphate + Nocardicin G + L-4-Hydroxyphenylglycyl-L-arginine (R10880). Catalysed by MbtH protein: G5S35_35545.
  5-Aminopentanal <=> 5-Aminopentanoate. 5-Aminopentanal + NAD+ + H2O <=> 5-Aminopentanoate + NADH + H+ (R12215, EC 1.2.1.19). Catalysed by aminobutyraldehyde dehydrogenase: G5S35_26745.
  Phosphoenolpyruvate <=> 3-Phosphonopyruvate (R00661, EC 5.4.2.9). Catalysed by phosphoenolpyruvate phosphomutase: aepX (G5S35_19400).
  3-Phosphonopyruvate <=> Phosphonoacetaldehyde. 3-Phosphonopyruvate <=> Phosphonoacetaldehyde + CO2 (R04053, EC 4.1.1.82). Catalysed by phosphonopyruvate decarboxylase: aepY (G5S35_19395).
  Thiamin monophosphate <=> Thiamine. Thiamin monophosphate + H2O <=> Thiamine + Orthophosphate (R02135, EC 3.1.3.100, 3.1.3.2). Catalysed by acid phosphatase: G5S35_09320; ribosome biogenesis GTPase / thiamine phosphate phosphatase: rsgA (G5S35_10295).
  2-trans,6-trans-Farnesal <=> Farnesoic acid. 2-trans,6-trans-Farnesal + NAD+ + H2O <=> Farnesoic acid + NADH + H+ (R08146, EC 1.2.1.3). Catalysed by aldehyde dehydrogenase (NAD+): G5S35_03695, G5S35_06780, G5S35_24120, G5S35_26025, G5S35_27620, G5S35_28165, G5S35_29100, G5S35_37615.
  L-Threonine <=> 2-Oxobutanoate. L-Threonine <=> 2-Oxobutanoate + Ammonia (R00996, EC 4.3.1.19). Catalysed by threonine dehydratase: G5S35_07510, ilvA, G5S35_24235.
  S-Adenosyl-L-homocysteine <=> S-Ribosyl-L-homocysteine. S-Adenosyl-L-homocysteine + H2O <=> S-Ribosyl-L-homocysteine + Adenine (R00194, EC 3.2.2.9). Catalysed by adenosylhomocysteine nucleosidase: G5S35_05260.
  7,8-Dihydroneopterin 3'-triphosphate <=> 6-Pyruvoyltetrahydropterin. 7,8-Dihydroneopterin 3'-triphosphate <=> 6-Pyruvoyltetrahydropterin + Triphosphate (R04286, EC 4.2.3.12). Catalysed by 6-pyruvoyltetrahydropterin/6-carboxytetrahydropterin synthase: queD.
  L-Serine <=> O-Acetyl-L-serine. L-Serine + Acetyl-CoA <=> O-Acetyl-L-serine + CoA (R00586, EC 2.3.1.30). Catalysed by serine O-acetyltransferase: cysE (G5S35_06170), G5S35_16310, G5S35_28370.
  Ammonia <=> L-Glutamine. ATP + L-Glutamate + Ammonia <=> ADP + Orthophosphate + L-Glutamine (R00253, EC 6.3.1.2). Catalysed by glutamine synthetase: glnA (G5S35_05695), G5S35_20565, G5S35_36285.
  (2R)-3-Sulfolactate <=> 3-Sulfopyruvate. (2R)-3-Sulfolactate + NAD+ <=> 3-Sulfopyruvate + NADH + H+ (R07136, EC 1.1.1.37). Catalysed by malate dehydrogenase: G5S35_21950.
  3-Oxopropanoate <=> Acetyl-CoA. 3-Oxopropanoate + CoA + NAD+ <=> Acetyl-CoA + CO2 + NADH + H+ (R00705, EC 1.2.1.18, 1.2.1.27). Catalysed by malonate-semialdehyde dehydrogenase (acetylating) / methylmalonate-semialdehyde dehydrogenase: G5S35_14525, G5S35_17250, G5S35_27415.
  3-Oxopropanoate <=> Acetyl-CoA. 3-Oxopropanoate + CoA + NADP+ <=> Acetyl-CoA + CO2 + NADPH + H+ (R00706, EC 1.2.1.18). Catalysed by malonate-semialdehyde dehydrogenase (acetylating) / methylmalonate-semialdehyde dehydrogenase: G5S35_14525, G5S35_17250, G5S35_27415.
  Reduced FMN <=> FMN. Reduced FMN + NAD+ <=> FMN + NADH + H+ (R05705, EC 1.5.1.36). Catalysed by flavin-dependent trigonelline monooxygenase, reductase component: G5S35_25775, G5S35_25835.
  D-Altronate <=> 2-Dehydro-3-deoxy-D-gluconate. D-Altronate <=> 2-Dehydro-3-deoxy-D-gluconate + H2O (R01540, EC 4.2.1.7). Catalysed by altronate dehydratase large subunit: G5S35_21630.
  3-Aminopropanal <=> beta-Alanine. 3-Aminopropanal + NAD+ + H2O <=> beta-Alanine + NADH + H+ (R00904, EC 1.2.1.3). Catalysed by aldehyde dehydrogenase (NAD+): G5S35_03695, G5S35_06780, G5S35_24120, G5S35_26025, G5S35_27620, G5S35_28165, G5S35_29100, G5S35_37615.
  7-Methylxanthine <=> Xanthine. 7-Methylxanthine + NADH + H+ + Oxygen <=> Xanthine + NAD+ + Formaldehyde + H2O (R07965, EC 1.14.13.128). Catalysed by 7-methylxanthine demethylase: G5S35_35700.
  7-Methylxanthine <=> Xanthine. 7-Methylxanthine + NADPH + H+ + Oxygen <=> Xanthine + NADP+ + Formaldehyde + H2O (R07966, EC 1.14.13.128). Catalysed by 7-methylxanthine demethylase: G5S35_35700.
  8-Amino-7-(carboxyamino)nonanoate <=> Dethiobiotin. 8-Amino-7-(carboxyamino)nonanoate + ATP <=> Dethiobiotin + ADP + Orthophosphate (R12934, EC 6.3.3.3). Catalysed by dethiobiotin synthetase: bioD.
  CDP-4-dehydro-6-deoxy-D-glucose <=> CDP-4-dehydro-3,6-dideoxy-D-glucose. CDP-4-dehydro-3,6-dideoxy-D-glucose + NAD+ + H2O <=> CDP-4-dehydro-6-deoxy-D-glucose + NADH + H+ (R03391, EC 1.17.1.1). Catalysed by CDP-4-dehydro-6-deoxyglucose reductase, E3: G5S35_11110, G5S35_37815.
  CDP-4-dehydro-6-deoxy-D-glucose <=> CDP-4-dehydro-3,6-dideoxy-D-glucose. CDP-4-dehydro-3,6-dideoxy-D-glucose + NADP+ + H2O <=> CDP-4-dehydro-6-deoxy-D-glucose + NADPH + H+ (R03392, EC 1.17.1.1). Catalysed by CDP-4-dehydro-6-deoxyglucose reductase, E3: G5S35_11110, G5S35_37815.
  L-Histidine <=> Hercynine. L-Histidine + 3 S-Adenosyl-L-methionine + H+ <=> Hercynine + 3 S-Adenosyl-L-homocysteine (R01169, EC 2.1.1.44). Catalysed by L-histidine Nalpha-methyltransferase: egtD (G5S35_20685).
  1D-myo-Inositol 3-phosphate <=> myo-Inositol. 1D-myo-Inositol 3-phosphate + H2O <=> myo-Inositol + Orthophosphate (R01187, EC 3.1.3.25). Catalysed by myo-inositol-1(or 4)-monophosphatase: G5S35_06160.
  N4-Acetylaminobutanal <=> 4-Acetamidobutanoate. N4-Acetylaminobutanal + NAD+ + H2O <=> 4-Acetamidobutanoate + NADH + H+ (R05050, EC 1.2.1.3). Catalysed by aldehyde dehydrogenase (NAD+): G5S35_03695, G5S35_06780, G5S35_24120, G5S35_26025, G5S35_27620, G5S35_28165, G5S35_29100, G5S35_37615.
  (S)-Malate <=> Pyruvate + CO2. (S)-Malate + NADP+ <=> Pyruvate + CO2 + NADPH + H+ (R00216, EC 1.1.1.40). Catalysed by malate dehydrogenase (oxaloacetate-decarboxylating)(NADP+): G5S35_01815, G5S35_13605, G5S35_22990.
  D-Galactose <=> alpha-D-Galactose (R10619, EC 5.1.3.3). Catalysed by aldose 1-epimerase: G5S35_01775, G5S35_05465, G5S35_33515.
  1-Acyl-sn-glycerol 3-phosphate <=> Phosphatidate. Phosphatidate + CoA <=> 1-Acyl-sn-glycerol 3-phosphate + Acyl-CoA (R02241, EC 2.3.1.51). Catalysed by 1-acyl-sn-glycerol-3-phosphate acyltransferase: G5S35_03015, G5S35_12110.
  (S)-1-Pyrroline-5-carboxylate <=> L-Proline. L-Proline + NAD+ <=> (S)-1-Pyrroline-5-carboxylate + NADH + H+ (R01248, EC 1.5.1.2). Catalysed by pyrroline-5-carboxylate reductase: G5S35_02245.
  Prephenate <=> 3-(4-Hydroxyphenyl)pyruvate. Prephenate + NAD+ <=> 3-(4-Hydroxyphenyl)pyruvate + CO2 + NADH + H+ (R01728, EC 1.3.1.12). Catalysed by prephenate dehydrogenase: G5S35_10465.
  Prephenate <=> L-Arogenate. Oxaloacetate + L-Arogenate <=> L-Aspartate + Prephenate (R01731, EC 2.6.1.57). Catalysed by aromatic-amino-acid transaminase: G5S35_06635, G5S35_09540.

Name of this pathway: Metabolic pathways - Paraburkholderia tropica
KEGG pathway ptro01100
